BY (cumbof/muODE): 2-oxoisovalerate decarboxylation to isobutanoyl-CoA
Organism: an organism or community that the file does not name
12 reactions and 7 genes.

1. pyruvate:NAD+ 2-oxidoreductase (CoA-acetylating), EC 1.8.1.4
   Pyruvate + NAD + CoA → CO2 + NADH + Acetyl-CoA  (cytosol)
   Genes: CM170637_1_1184 or CM170637_1_1883 or CM170637_1_1885 or CM170637_1_3894 or CM170637_1_4987
   KEGG R00209; MetaNetX MNXR102425

2. glycine synthase, EC 1.4.4.2
   NAD + Glycine + Tetrahydrofolate → CO2 + NADH + NH3 + 5-10-Methylenetetrahydrofolate  (cytosol)
   Genes: CM170637_1_4096
   KEGG R01221; MetaNetX MNXR100330

3. Dihydrolipoamide:NAD+ oxidoreductase, EC 1.8.1.4
   NAD + Dihydrolipoamide ⇌ H+ + NADH + Lipoamide  (cytosol)
   Genes: CM170637_1_1184 or CM170637_1_1883 or CM170637_1_3894 or CM170637_1_4942
   KEGG R01698; MetaNetX MNXR100066

4. 2-oxoadipate dehydrogenase complex, EC 1.8.1.4
   H+ + NAD + CoA + 2-Oxoadipate → CO2 + NADH + Glutaryl-CoA  (cytosol)
   Genes: CM170637_1_1184 or CM170637_1_1883 or CM170637_1_1885 or CM170637_1_3894 or CM170637_1_4942
   KEGG R01933; MetaNetX MNXR94818

5. 2-methylpropanoyl-CoA:enzyme N6-(dihydrolipoyl)lysine S-(2-methylpropanoyl)transferase, EC 2.3.1.168
   Isobutyryl-CoA + Dihydrolipoamide ⇌ CoA + S-(2-Methylpropionyl)-dihydrolipoamide  (cytosol)
   Genes: CM170637_1_1885

6. branched chain alpha-keto acid dehydrogenase E2 subunit (din3), EC 2.3.1.168
   Dihydrolipoamide + 2-Methylbutyryl-CoA ⇌ CoA + S-(2-Methylbutanoyl)-dihydrolipoamide  (cytosol)
   Genes: CM170637_1_1885

7. branched chain alpha-keto acid dehydrogenase E2 subunit (din3), EC 2.3.1.168
   Isovaleryl-CoA + Dihydrolipoamide ⇌ CoA + S-(3-Methylbutanoyl)-dihydrolipoamide  (cytosol)
   Genes: CM170637_1_1885

8. (S)-2-methylbutanoyl-CoA:enzyme N6-(dihydrolipoyl)lysine S-(2-methylbutanoyl)transferase, EC 2.3.1.168
   Dihydrolipoamide + 2-Methylbutyryl-CoA ⇌ CoA + S-(2-Methylbutanoyl)-dihydrolipoamide-E  (cytosol)
   Genes: CM170637_1_1885

9. dihydrolipoylprotein:NAD+ oxidoreductase, EC 1.8.1.4
   NAD + Dihydrolipolprotein ⇌ H+ + NADH + Lipoylprotein  (cytosol)
   Genes: CM170637_1_1184 or CM170637_1_1883 or CM170637_1_3894 or CM170637_1_4942
   KEGG R03815; MetaNetX MNXR100069

10. 3-methylbutanoyl-CoA:enzyme N6-(dihydrolipoyl)lysine S-(3-methylbutanoyl)transferase, EC 2.3.1.168
   Isovaleryl-CoA + Dihydrolipoamide ⇌ CoA + S-(3-Methylbutanoyl)-dihydrolipoamide-E  (cytosol)
   Genes: CM170637_1_1885

11. 2-Oxoglutarate dehydrogenase complex, EC 1.8.1.4
   NAD + 2-Oxoglutarate + CoA → CO2 + NADH + Succinyl-CoA  (cytosol)
   Genes: CM170637_1_1184 or CM170637_1_1883 or CM170637_1_1885 or CM170637_1_3894 or CM170637_1_4942
   KEGG R08549; MetaNetX MNXR95655

12. enzyme N6-(dihydrolipoyl)lysine:NAD+ oxidoreductase, EC 1.8.1.4
   NAD + Dihydrolipoamide-E ⇌ H+ + NADH + Enzyme N6-(lipoyl)lysine  (cytosol)
   Genes: CM170637_1_1184 or CM170637_1_1883 or CM170637_1_3894 or CM170637_1_4942

Genes: CM170637_1_1184, CM170637_1_1883, CM170637_1_1885, CM170637_1_3894, CM170637_1_4987, CM170637_1_4096, CM170637_1_4942